One subsystem of target_model_Cluster01_t1pks_nrps (kaist-sbml/gem), a genome-scale metabolic model of an organism or community that the file does not name: 9 reactions and 19 genes.

1. CTP:RNA cytidylyltransferase (DNA-directed);
   Diphosphate <=> CTP + RNA  (cytoplasm)
   Genes: XNR_RS18385 or XNR_RS18390 or XNR_RS18610 or XNR_RS26635

2. polyribonucleotide:phosphate uridylyltransferase
   Phosphate <=> RNA + UDP  (cytoplasm)
   Genes: XNR_RS05605

3. polyribonucleotide:phosphate cytidylyltransferase
   Phosphate <=> RNA + CDP  (cytoplasm)
   Genes: XNR_RS05605

4. UTP:RNA uridylyltransferase
   Diphosphate <=> RNA + UTP  (cytoplasm)
   Genes: XNR_RS18385 or XNR_RS18390 or XNR_RS18610 or XNR_RS26635

5. dCDP nucleotidohydrolase
   dCDP + H2O <=> H+ + Phosphate + dCMP  (cytoplasm)
   Genes: XNR_RS04075

6. deoxycytidine aminohydrolase
   Deoxycytidine + H2O + H+ <=> Deoxyuridine + Ammonium  (cytoplasm)
   Genes: XNR_RS21820 or XNR_RS25265

7. deoxythymidine triphosphate:DNA deoxynucleotidyltransferase (DNA-directed)
   Diphosphate <=> DNA + dTTP  (cytoplasm)
   Genes: XNR_RS27095 or XNR_RS16885 or XNR_RS01685 or XNR_RS03595 or XNR_RS24720 or XNR_RS25215 or XNR_RS24165 or XNR_RS23845 or XNR_RS14910 or XNR_RS25220 or XNR_RS14175

8. Deoxycytidine triphosphate:DNA deoxynucleotidyltransferase (DNA-directed)
   Diphosphate <=> DNA + dCTP  (cytoplasm)
   Genes: XNR_RS27095 or XNR_RS16885 or XNR_RS01685 or XNR_RS03595 or XNR_RS24720 or XNR_RS25215 or XNR_RS24165 or XNR_RS23845 or XNR_RS14910 or XNR_RS25220 or XNR_RS14175

9. Cytidine aminohydrolase
   Cytidine + H2O + H+ <=> Ammonium + Uridine  (cytoplasm)
   Genes: XNR_RS21820 or XNR_RS25265

Subsystem: Pyrimidine metabolism